One subsystem of Path2Models BMID000000140535, a genome-scale metabolic model of Thermotoga maritima (strain ATCC 43589 / MSB8 / DSM 3109 / JCM 10099): 7 reactions and 6 genes.
The model assigns no subsystems; reactions are grouped by the KEGG pathway of their KEGG reaction, so a group may be only a fragment of its pathway. Arrows are two-way because the pipeline did not curate directions.

- (6R)-5,10-methylenetetrahydrofolate + H2O + glycine <-> L-serine + (6S)-5,6,7,8-tetrahydrofolate in the intracellular. 5,10-Methylenetetrahydrofolate:glycine hydroxymethyltransferase (EC 2.1.2.1), encoded by TM0720 or TM0211 or MetaCyc_GC6P_746_MONOMER. KEGG R00945.
- H2O + linamarin <-> beta-D-glucose + 2-hydroxy-2-methylpropanenitrile in the intracellular. RXN-5341.c (EC 3.2.1.21), encoded by TM0025 or TM0076 or MetaCyc_GC6P_25_MONOMER. KEGG R10040.
- beta-D-glucose + (2R)-2-hydroxy-2-methylbutanenitrile <-> lotaustralin + H2O in the intracellular. RXN-9674.c (EC 3.2.1.21), encoded by TM0025 or TM0076 or MetaCyc_GC6P_25_MONOMER. KEGG R10039.
- H2O + dhurrin <-> beta-D-glucose + (S)-4-hydroxymandelonitrile in the intracellular. RXN-9588.c (EC 3.2.1.-, 3.2.1.21), encoded by TM0025 or TM0076. KEGG R10035.
- H2O + (R)-amygdalin <-> (R)-prunasin + D-glucopyranose in the intracellular. amygdalin beta-glucosidase (EC 3.2.1.117, 3.2.1.21), encoded by TM0025 or TM0076. KEGG R02985.
- H2O + (R)-prunasin <-> mandelonitrile + D-glucopyranose in the intracellular. (R)-Prunasin beta-D-glucohydrolase (EC 3.2.1.118, 3.2.1.21), encoded by TM0025 or TM0076. KEGG R02558.
- NH4(+) + L-aspartate(1-) <-> L-asparagine zwitterion + H2O in the intracellular. L-Asparagine amidohydrolase (EC 3.5.1.1, 3.5.1.38, 3.5.5.4), no gene assigned. KEGG R00485.

Genes: TM0720, TM0211, MetaCyc_GC6P_746_MONOMER, TM0025, TM0076, MetaCyc_GC6P_25_MONOMER

Subsystem: Cyanoamino acid metabolism